Ascorbate and aldarate metabolism in Bacillus clausii (strain KSM-K16)
Subsystem of Path2Models BMID000000140784, a genome-scale metabolic model of Bacillus clausii (strain KSM-K16). It holds 8 reactions and 24 genes.
The model assigns no subsystems; reactions are grouped by the KEGG pathway of their KEGG reaction, so a group may be only a fragment of its pathway. Arrows are two-way because the pipeline did not curate directions.

1. L-ribulose-5-phosphate 4-epimerase, EC 5.1.3.4
   D-xylulose 5-phosphate(2-) <=> L-ribulose 5-phosphate(2-)  (intracellular)
   Genes: ABC0406 or MetaCyc_GHMP_439_MONOMER

2. R07671, EC 2.7.1.69
   ascorbate + Protein N(pi)-phospho-L-histidine <=> Protein histidine + L-ascorbate-6-phosphate  (intracellular)
   Genes: ABC0885 or ABC0886 or ABC0945 or ABC1104 or ABC1105 or ABC3503 or ABC3504

3. 5-Dehydro-4-deoxy-D-glucarate hydro-lyase (decarboxylating), EC 4.2.1.41
   H(+) + 5-dehydro-4-deoxy-D-glucarate(2-) <=> CO(2) + H2O + 2,5-dioxopentanoate  (intracellular)
   Genes: ABC0471 or MetaCyc_GHMP_503_MONOMER

4. 2,5-dioxopentanoate:NADP+ 5-oxidoreductase, EC 1.2.1.-, 1.2.1.26, 1.2.1.3
   H2O + NADP(+) + 2,5-dioxopentanoate <=> 2 H(+) + 2-oxoglutarate + NADPH  (intracellular)
   Genes: ABC0047 or ABC0470 or ABC1114 or ABC1279 or ABC1818 or ABC3014 or ABC3810

5. L-Gulono-1,4-lactone lactonohydrolase, EC 3.1.1.17, 3.1.1.25
   H2O + L-gulono-1,4-lactone <=> H(+) + L-gulonate  (intracellular)
   Genes: MetaCyc_GHMP_2883_MONOMER

6. UDP-glucose:NAD+ 6-oxidoreductase, EC 1.1.1.22
   H2O + UDP-D-glucose(2-) + 2 NAD(+) <=> 3 H(+) + 2 NADH(2-) + UDP-alpha-D-glucuronate(3-)  (intracellular)
   Genes: ABC3167 or ABC3686 or MetaCyc_GHMP_3249_MONOMER or MetaCyc_GHMP_3768_MONOMER

7. L-galactose:NAD+ 1-oxidoreductase, EC 1.1.1.122, 1.1.1.316
   H(+) + NADH(2-) + L-galactono-1,4-lactone <=> L-galactopyranose + NAD(+)  (intracellular)
   Genes: ABC1415

8. D-Glucuronolactone:NAD+ oxidoreductase, EC 1.2.1.3
   3 H(+) + NADH(2-) + D-glucarate <=> D-glucurono-6,3-lactone + 2 H2O + NAD(+)  (intracellular)
   Genes: ABC0047 or ABC0470 or ABC1114 or ABC1279 or ABC1818 or ABC3014 or ABC3810

Genes: ABC0406, MetaCyc_GHMP_439_MONOMER, ABC3167, ABC3686, MetaCyc_GHMP_3249_MONOMER, MetaCyc_GHMP_3768_MONOMER, ABC0047, ABC0470, ABC1114, ABC1279, ABC1818, ABC3014, ABC3810, ABC0885, ABC0886, ABC0945, ABC1104, ABC1105, ABC3503, ABC3504, ABC1415, ABC0471, MetaCyc_GHMP_503_MONOMER, MetaCyc_GHMP_2883_MONOMER